Path2Models BMID000000140998: Alanine, aspartate and glutamate metabolism
Organism: Borrelia turicatae (strain 91E135)
9 reactions and 8 genes.
The model assigns no subsystems; reactions are grouped by the KEGG pathway of their KEGG reaction, so a group may be only a fragment of its pathway. Arrows are two-way because the pipeline did not curate directions.

1. N6-(1,2-dicarboxyethyl)AMP AMP-lyase (fumarate-forming) (MNXR514_i), EC 4.3.2.2
   AMP + fumarate(2-) <-> N(6)-(1,2-dicarboxylatoethyl)-AMP(4-)  (intracellular)
   Genes: BT0421C or MetaCyc_GJ88_416_MONOMER

2. IMP:L-aspartate ligase (GDP-forming) (MNXR54990_i), EC 6.3.4.4
   H(+) + IMP(2-) + L-aspartate(1-) + GTP <-> 2 H(+) + GDP(2-) + N(6)-(1,2-dicarboxylatoethyl)-AMP(4-) + phosphate  (intracellular)
   Genes: BT0421B or MetaCyc_GJ88_415_MONOMER

3. L-glutamine:D-fructose-6-phosphate isomerase (deaminating) (MNXR37162_i), EC 2.6.1.16
   L-glutamine zwitterion + beta-D-fructofuranose 6-phosphate(2-) <-> 2-ammonio-2-deoxy-D-glucopyranose 6-phosphate(1-) + L-glutamate  (intracellular)
   Genes: BT0152

4. 5-phosphoribosylamine:diphosphate phospho-alpha-D-ribosyltransferase (glutamate-amidating) (MNXR55597_i), EC 2.4.2.14
   H2O + L-glutamine zwitterion + 5-phosphoribosyl diphosphate <-> diphosphate(3-) + 5-phosphonato-D-ribosylaminium(1-) + L-glutamate  (intracellular)
   Genes: MetaCyc_GJ88_805_MONOMER

5. L-Glutamine amidohydrolase (MNXR32746_i), EC 1.4.1.13, 1.4.7.1, 3.5.1.2, 3.5.1.38, 4.3.3.6, 6.3.5.4, 6.3.5.5
   H2O + L-glutamine zwitterion <-> NH4(+) + L-glutamate  (intracellular)

6. hydrogen-carbonate:L-glutamine amido-ligase (ADP-forming, carbamate-phosphorylating) (MNXR33037_i), EC 6.3.5.5
   H2O + 2 ATP + L-glutamine zwitterion + bicarbonate <-> 2 H(+) + carbamoyl phosphate(2-) + 2 ADP + L-glutamate + phosphate  (intracellular)
   Genes: MetaCyc_GJ88_851_MONOMER

7. Carbon-dioxide:ammonia ligase (ADP-forming,carbamate-phosphorylating) (MNXR6370_i), EC 6.3.4.16
   3 H(+) + carbamoyl phosphate(2-) + 2 ADP + phosphate <-> CO(2) + NH4(+) + H2O + 2 ATP  (intracellular)
   Genes: BT0843A

8. L-Citrulline:L-aspartate ligase (AMP-forming) (MNXR783_i), EC 6.3.4.5
   H(+) + diphosphate(3-) + AMP + (N(omega)-L-arginino)succinate(1-) <-> L-citrulline zwitterion + ATP + L-aspartate(1-)  (intracellular)

9. 2-(Nomega-L-arginino)succinate arginine-lyase (fumarate-forming) (MNXR782_i), EC 4.3.2.1
   L-argininium(1+) + fumarate(2-) <-> (N(omega)-L-arginino)succinate(1-)  (intracellular)

Genes: BT0421C, MetaCyc_GJ88_416_MONOMER, BT0421B, MetaCyc_GJ88_415_MONOMER, BT0152, BT0843A, MetaCyc_GJ88_805_MONOMER, MetaCyc_GJ88_851_MONOMER